One subsystem of AGORA2 Helicobacter pylori HLJHP271, a genome-scale metabolic model of Helicobacter pylori HLJHP271, version 2.01: 217 reactions.
Reactions are grouped by the subsystem they have in other AGORA2 strains.

reaction | equation | compartment | EC | gene rule | PMID
7-Aminoclonazepam diffusion extracellular to periplasm | 7-Aminoclonazepam [extracellular] <=> 7-Aminoclonazepam [periplasm] | several | - | - | -
7-Aminoclonazepam transport, reversible, hypothetical reaction, periplasmatic | 7-Aminoclonazepam [periplasm] <=> 7-Aminoclonazepam [cytoplasm] | several | - | - | -
acetoacetate diffusion extracellular to periplasm | Acetoacetate [extracellular] <=> Acetoacetate [periplasm] | several | - | - | -
Acetoacetate Transport via Proton Symport, periplasmatic | Acetoacetate [periplasm] + proton [periplasm] <=> Acetoacetate [cytoplasm] + proton [cytoplasm] | several | - | - | -
acetate diffusion extracellular to periplasm | Acetate [extracellular] <=> Acetate [periplasm] | several | - | - | -
Acetate Reversible Transport via Proton Symport, periplasmatic | Acetate [periplasm] + proton [periplasm] <=> Acetate [cytoplasm] + proton [cytoplasm] | several | - | - | -
Adenine diffusion extracellular to periplasm | Adenine [extracellular] <=> Adenine [periplasm] | several | - | - | -
Adenosylcobalamin diffusion extracellular to periplasm | Adenosylcobalamin [extracellular] <=> Adenosylcobalamin [periplasm] | several | - | - | -
Adenosylcobalamin transport via ABC system, periplasmatic | Adenosylcobalamin [periplasm] + ATP [cytoplasm] + Water [cytoplasm] => Adenosylcobalamin [cytoplasm] + ADP [cytoplasm] + proton [cytoplasm] + hydrogenphosphate [cytoplasm] | several | - | - | -
2-Oxoglutarate diffusion extracellular to periplasm | 2-Oxoglutarate [extracellular] <=> 2-Oxoglutarate [periplasm] | several | - | - | -
2-oxoglutarate reversible transport via symport, periplasmatic | 2-Oxoglutarate [periplasm] + proton [periplasm] <=> 2-Oxoglutarate [cytoplasm] + proton [cytoplasm] | several | - | - | -
L-alanyl-L-aspartate diffusion extracellular to periplasm | L-alanyl-L-aspartate [extracellular] <=> L-alanyl-L-aspartate [periplasm] | several | - | - | -
L-alanyl-L-aspartate transport via ABC system, periplasmatic | L-alanyl-L-aspartate [periplasm] + ATP [cytoplasm] + Water [cytoplasm] => ADP [cytoplasm] + L-alanyl-L-aspartate [cytoplasm] + proton [cytoplasm] + hydrogenphosphate [cytoplasm] | several | - | - | -
L-alanyl-L-glutamine diffusion extracellular to periplasm | L-alanyl-L-glutamine [extracellular] <=> L-alanyl-L-glutamine [periplasm] | several | - | - | -
L-alanyl-L-glutamine transport via ABC system, periplasmatic | L-alanyl-L-glutamine [periplasm] + ATP [cytoplasm] + Water [cytoplasm] => ADP [cytoplasm] + L-alanyl-L-glutamine [cytoplasm] + proton [cytoplasm] + hydrogenphosphate [cytoplasm] | several | - | - | -
L-alanyl-L-glutamate diffusion extracellular to periplasm | L-alanyl-L-glutamate [extracellular] <=> L-alanyl-L-glutamate [periplasm] | several | - | - | -
L-alanyl-L-glutamate transport via ABC system, periplasmatic | L-alanyl-L-glutamate [periplasm] + ATP [cytoplasm] + Water [cytoplasm] => ADP [cytoplasm] + L-alanyl-L-glutamate [cytoplasm] + proton [cytoplasm] + hydrogenphosphate [cytoplasm] | several | - | - | -
L-alanylglycine diffusion extracellular to periplasm | L-alanylglycine [extracellular] <=> L-alanylglycine [periplasm] | several | - | - | -
L-alanylglycine transport via ABC system, periplasmatic | L-alanylglycine [periplasm] + ATP [cytoplasm] + Water [cytoplasm] => ADP [cytoplasm] + L-alanylglycine [cytoplasm] + proton [cytoplasm] + hydrogenphosphate [cytoplasm] | several | - | - | -
L-alanyl-L-histidine diffusion extracellular to periplasm | L-alanyl-L-histidine [extracellular] <=> L-alanyl-L-histidine [periplasm] | several | - | - | -
L-alanyl-L-histidine transport via ABC system, periplasmatic | L-alanyl-L-histidine [periplasm] + ATP [cytoplasm] + Water [cytoplasm] => ADP [cytoplasm] + L-alanyl-L-histidine [cytoplasm] + proton [cytoplasm] + hydrogenphosphate [cytoplasm] | several | - | - | -
L-alanyl-L-leucine diffusion extracellular to periplasm | L-alanyl-L-leucine [extracellular] <=> L-alanyl-L-leucine [periplasm] | several | - | - | -
L-alanyl-L-leucine transport via ABC system, periplasmatic | L-alanyl-L-leucine [periplasm] + ATP [cytoplasm] + Water [cytoplasm] => ADP [cytoplasm] + L-alanyl-L-leucine [cytoplasm] + proton [cytoplasm] + hydrogenphosphate [cytoplasm] | several | - | - | -
L-alanyl-L-threonine diffusion extracellular to periplasm | L-alanyl-L-threonine [extracellular] <=> L-alanyl-L-threonine [periplasm] | several | - | - | -
L-alanyl-L-threonine transport via ABC system, periplasmatic | L-alanyl-L-threonine [periplasm] + ATP [cytoplasm] + Water [cytoplasm] => ADP [cytoplasm] + L-alanyl-L-threonine [cytoplasm] + proton [cytoplasm] + hydrogenphosphate [cytoplasm] | several | - | - | -
L-alanine diffusion extracellular to periplasm | L-alanine [extracellular] <=> L-alanine [periplasm] | several | - | - | -
L-Alanine Reversible Transport via Proton Symport, periplasmatic | L-alanine [periplasm] + proton [periplasm] <=> L-alanine [cytoplasm] + proton [cytoplasm] | several | - | - | -
7-Amino Nitrozepam diffusion extracellular to periplasm | 7-Amino Nitrozepam [extracellular] <=> 7-Amino Nitrozepam [periplasm] | several | - | - | -
7-Amino Nitrozepam transport, reversible, hypothetical reaction, periplasmatic | 7-Amino Nitrozepam [periplasm] <=> 7-Amino Nitrozepam [cytoplasm] | several | - | - | -
L-arginine diffusion extracellular to periplasm | L-arginine [extracellular] <=> L-arginine [periplasm] | several | - | - | -
L arginine transport in via proton symport, periplasmatic | L-arginine [periplasm] + proton [periplasm] => L-arginine [cytoplasm] + proton [cytoplasm] | several | - | - | -
L-asparagine diffusion extracellular to periplasm | L-asparagine [extracellular] <=> L-asparagine [periplasm] | several | - | - | -
L-asparagine reversible transport via proton symport, periplasmatic | L-asparagine [periplasm] + proton [periplasm] <=> L-asparagine [cytoplasm] + proton [cytoplasm] | several | - | - | -
L-aspartate diffusion extracellular to periplasm | L-aspartate [extracellular] <=> L-aspartate [periplasm] | several | - | - | -
L-aspartate reversible transport via proton symport, periplasmatic | L-aspartate [periplasm] + proton [periplasm] <=> L-aspartate [cytoplasm] + proton [cytoplasm] | several | - | - | -
Biotin diffusion extracellular to periplasm | Biotin [extracellular] <=> Biotin [periplasm] | several | - | - | -
butyrate diffusion extracellular to periplasm | Butyrate [extracellular] <=> Butyrate [periplasm] | several | - | - | -
Butyrate Transport via Proton Symport, Reversible, periplasmatic | Butyrate [periplasm] + proton [periplasm] <=> Butyrate [cytoplasm] + proton [cytoplasm] | several | - | - | -
Benzamide transport via proton symport, periplasm | Benzamide [periplasm] + proton [periplasm] <=> Benzamide [cytoplasm] + proton [cytoplasm] | several | - | - | -
beta-glucuronidase reaction product export Benzoate, periplasmatic | benzoate [cytoplasm] => benzoate [periplasm] | several | - | - | -
benzoate diffusion extracellular to periplasm | benzoate [extracellular] <=> benzoate [periplasm] | several | - | - | -
chenodeoxycholate diffusion extracellular to periplasm | chenodeoxycholate [extracellular] <=> chenodeoxycholate [periplasm] | several | - | - | -
calcium(2+) diffusion extracellular to periplasm | calcium(2+) [extracellular] <=> calcium(2+) [periplasm] | several | 3.6.3.8 | - | -
Calcium transport via proton antiport, irreversible, periplasmatic | calcium(2+) [periplasm] + proton [cytoplasm] => calcium(2+) [cytoplasm] + proton [periplasm] | several | - | - | -
cadmium transport out via ABC system, periplasmatic | ATP [cytoplasm] + Cadmium [cytoplasm] + Water [cytoplasm] => ADP [cytoplasm] + Cadmium [periplasm] + proton [cytoplasm] + hydrogenphosphate [cytoplasm] | several | - | - | -
Cadmium diffusion extracellular to periplasm | Cadmium [extracellular] <=> Cadmium [periplasm] | several | - | - | -
L-cysteinylglycine diffusion extracellular to periplasm | L-cysteinylglycine [extracellular] <=> L-cysteinylglycine [periplasm] | several | - | - | -
L-cysteinylglycine transport via ABC system, periplasmatic | ATP [cytoplasm] + L-cysteinylglycine [periplasm] + Water [cytoplasm] => ADP [cytoplasm] + L-cysteinylglycine [cytoplasm] + proton [cytoplasm] + hydrogenphosphate [cytoplasm] | several | - | - | -
Chloramphenicol diffusion extracellular to periplasm | Chloramphenicol [extracellular] <=> Chloramphenicol [periplasm] | several | - | - | -
Chloramphenicol transport, reversible, hypothetical reaction, periplasmatic | Chloramphenicol [periplasm] <=> Chloramphenicol [cytoplasm] | several | - | - | -
Cholate diffusion extracellular to periplasm | Cholate [extracellular] <=> Cholate [periplasm] | several | - | - | -
Chloride diffusion extracellular to periplasm | Chloride [extracellular] <=> Chloride [periplasm] | several | - | - | -
Major Facilitator(MFS) TCDB:2.A.1.14.6, periplasmatic | Chloride [periplasm] <=> Chloride [cytoplasm] | several | - | - | -
carbon dioxide diffusion extracellular to periplasm | Carbon dioxide [extracellular] <=> Carbon dioxide [periplasm] | several | - | - | -
CO2 Transporter via Diffusion, periplasmatic | Carbon dioxide [periplasm] <=> Carbon dioxide [cytoplasm] | several | - | - | -
Co2+ diffusion extracellular to periplasm | Co2+ [extracellular] <=> Co2+ [periplasm] | several | - | - | -
cobalt transport in/out via permease (no H+), periplasmatic | Co2+ [cytoplasm] <=> Co2+ [periplasm] | several | - | - | -
Cu2+ diffusion extracellular to periplasm | Cu2+ [extracellular] <=> Cu2+ [periplasm] | several | - | - | -
Copper transport via ABC system, periplasmatic | ATP [cytoplasm] + Cu2+ [periplasm] + Water [cytoplasm] => ADP [cytoplasm] + Cu2+ [cytoplasm] + proton [cytoplasm] + hydrogenphosphate [cytoplasm] | several | - | - | -
Copper export via ATPase, periplasmatic | ATP [cytoplasm] + Cu2+ [cytoplasm] + Water [cytoplasm] => ADP [cytoplasm] + Cu2+ [periplasm] + proton [cytoplasm] + hydrogenphosphate [cytoplasm] | several | - | - | -
L-cysteine diffusion extracellular to periplasm | L-cysteine [extracellular] <=> L-cysteine [periplasm] | several | - | - | -
L-cysteine reversible transport via proton symport, periplasmatic | L-cysteine [periplasm] + proton [periplasm] <=> L-cysteine [cytoplasm] + proton [cytoplasm] | several | - | - | -
Clonazepam diffusion extracellular to periplasm | Clonazepam [extracellular] <=> Clonazepam [periplasm] | several | - | - | -
Clonazepam transport, reversible, hypothetical reaction, periplasmatic | Clonazepam [periplasm] <=> Clonazepam [cytoplasm] | several | - | - | -
deoxycholic acid diffusion extracellular to periplasm | deoxycholic acid [extracellular] <=> deoxycholic acid [periplasm] | several | - | - | -
glycochenodeoxycholate diffusion extracellular to periplasm | glycochenodeoxycholate [extracellular] <=> glycochenodeoxycholate [periplasm] | several | - | - | -
Fe2+ diffusion extracellular to periplasm | Fe2+ [extracellular] <=> Fe2+ [periplasm] | several | - | - | -
iron (II) transport via ABC system, periplasmatic | ATP [cytoplasm] + Fe2+ [periplasm] + Water [cytoplasm] => ADP [cytoplasm] + Fe2+ [cytoplasm] + proton [cytoplasm] + hydrogenphosphate [cytoplasm] | several | - | - | -
Fe3+ diffusion extracellular to periplasm | Fe3+ [extracellular] <=> Fe3+ [periplasm] | several | - | - | -
iron (III) transport via ABC system, periplasmatic | ATP [cytoplasm] + Fe3+ [periplasm] + Water [cytoplasm] => ADP [cytoplasm] + Fe3+ [cytoplasm] + proton [cytoplasm] + hydrogenphosphate [cytoplasm] | several | 3.6.3.30 | - | -
Folate diffusion extracellular to periplasm | Folate [extracellular] <=> Folate [periplasm] | several | - | - | -
FOLt, periplasmatic | Folate [periplasm] + proton [periplasm] <=> Folate [cytoplasm] + proton [cytoplasm] | several | - | - | -
Fumarate diffusion extracellular to periplasm | Fumarate [extracellular] <=> Fumarate [periplasm] | several | - | - | -
fumarate reversible transport via symport, periplasmatic | Fumarate [periplasm] + proton [periplasm] <=> Fumarate [cytoplasm] + proton [cytoplasm] | several | - | - | -
D-Galactose diffusion extracellular to periplasm | D-Galactose [extracellular] <=> D-Galactose [periplasm] | several | - | - | -
D-Galactose Transport via Proton Symport, periplasmatic | D-Galactose [periplasm] + 2 proton [periplasm] <=> D-Galactose [cytoplasm] + 2 proton [cytoplasm] | several | - | - | -
Glycocholate diffusion extracellular to periplasm | glycocholate [extracellular] <=> glycocholate [periplasm] | several | - | - | -
D-gluconate diffusion extracellular to periplasm | D-gluconate [extracellular] <=> D-gluconate [periplasm] | several | - | - | -
D-gluconate transport via proton symport, reversible, periplasmatic | D-gluconate [periplasm] + proton [periplasm] <=> D-gluconate [cytoplasm] + proton [cytoplasm] | several | - | - | -
D-glucose diffusion extracellular to periplasm | D-glucose [extracellular] <=> D-glucose [periplasm] | several | - | - | -
D-glucose transport in via proton symport, periplasmatic | D-glucose [periplasm] + proton [periplasm] => D-glucose [cytoplasm] + proton [cytoplasm] | several | - | - | -
L-glutamine diffusion extracellular to periplasm | L-glutamine [extracellular] <=> L-glutamine [periplasm] | several | - | - | -
L-glutamate diffusion extracellular to periplasm | L-glutamate [extracellular] <=> L-glutamate [periplasm] | several | - | - | -
Na+/glutamate symport (reversible), periplasmatic | L-glutamate [periplasm] + Sodium [periplasm] <=> L-glutamate [cytoplasm] + Sodium [cytoplasm] | several | - | - | -
Glycyl-L-asparagine diffusion extracellular to periplasm | Glycyl-L-asparagine [extracellular] <=> Glycyl-L-asparagine [periplasm] | several | - | - | -
Glycyl-L-asparagine transport via ABC system, periplasmatic | ATP [cytoplasm] + Glycyl-L-asparagine [periplasm] + Water [cytoplasm] => ADP [cytoplasm] + Glycyl-L-asparagine [cytoplasm] + proton [cytoplasm] + hydrogenphosphate [cytoplasm] | several | - | - | -
Glycyl-L-aspartate diffusion extracellular to periplasm | Glycyl-L-aspartate [extracellular] <=> Glycyl-L-aspartate [periplasm] | several | - | - | -
Glycyl-L-aspartate transport via ABC system, periplasmatic | ATP [cytoplasm] + Glycyl-L-aspartate [periplasm] + Water [cytoplasm] => ADP [cytoplasm] + Glycyl-L-aspartate [cytoplasm] + proton [cytoplasm] + hydrogenphosphate [cytoplasm] | several | - | - | -
glycine betaine diffusion extracellular to periplasm | glycine betaine [extracellular] <=> glycine betaine [periplasm] | several | - | - | -
Glycine betaine transport via ABC system, periplasmatic | ATP [cytoplasm] + glycine betaine [periplasm] + Water [cytoplasm] => ADP [cytoplasm] + glycine betaine [cytoplasm] + proton [cytoplasm] + hydrogenphosphate [cytoplasm] | several | - | - | -
Gly-Cys diffusion extracellular to periplasm | Gly-Cys [extracellular] <=> Gly-Cys [periplasm] | several | - | - | -
Gly-Cys ABC transporter, periplasmatic | ATP [cytoplasm] + Gly-Cys [periplasm] + Water [cytoplasm] => ADP [cytoplasm] + Gly-Cys [cytoplasm] + proton [cytoplasm] + hydrogenphosphate [cytoplasm] | several | - | - | -
Glycerol diffusion extracellular to periplasm | Glycerol [extracellular] <=> Glycerol [periplasm] | several | - | - | -
Glycerol Transport via Channel, periplasmatic | Glycerol [cytoplasm] <=> Glycerol [periplasm] | several | - | - | -
Glycyl-L-glutamine diffusion extracellular to periplasm | Glycyl-L-glutamine [extracellular] <=> Glycyl-L-glutamine [periplasm] | several | - | - | -
Glycyl-L-glutamine transport via ABC system, periplasmatic | ATP [cytoplasm] + Glycyl-L-glutamine [periplasm] + Water [cytoplasm] => ADP [cytoplasm] + Glycyl-L-glutamine [cytoplasm] + proton [cytoplasm] + hydrogenphosphate [cytoplasm] | several | - | - | -
Glycyl-L-glutamate diffusion extracellular to periplasm | Glycyl-L-glutamate [extracellular] <=> Glycyl-L-glutamate [periplasm] | several | - | - | -
Glycyl-L-glutamate transport via ABC system, periplasmatic | ATP [cytoplasm] + Glycyl-L-glutamate [periplasm] + Water [cytoplasm] => ADP [cytoplasm] + Glycyl-L-glutamate [cytoplasm] + proton [cytoplasm] + hydrogenphosphate [cytoplasm] | several | - | - | -
Glycylleucine diffusion extracellular to periplasm | Glycylleucine [extracellular] <=> Glycylleucine [periplasm] | several | - | - | -
Transport of Glycylleucine by the Apical Pept1 Amino Acid Transporters, periplasmatic | Glycylleucine [periplasm] + proton [periplasm] => Glycylleucine [cytoplasm] + proton [cytoplasm] | several | - | - | -
Glycyl-L-methionine diffusion extracellular to periplasm | Glycyl-L-methionine [extracellular] <=> Glycyl-L-methionine [periplasm] | several | - | - | -
Glycyl-L-methionine transport via ABC system, periplasmatic | ATP [cytoplasm] + Glycyl-L-methionine [periplasm] + Water [cytoplasm] => ADP [cytoplasm] + Glycyl-L-methionine [cytoplasm] + proton [cytoplasm] + hydrogenphosphate [cytoplasm] | several | - | - | -
Glycylphenylalanine diffusion extracellular to periplasm | Glycylphenylalanine [extracellular] <=> Glycylphenylalanine [periplasm] | several | - | - | -
Glycyl-L-phenylalanine transport via ABC system, periplasmatic | ATP [cytoplasm] + Glycylphenylalanine [periplasm] + Water [cytoplasm] => ADP [cytoplasm] + Glycylphenylalanine [cytoplasm] + proton [cytoplasm] + hydrogenphosphate [cytoplasm] | several | - | - | -
Glycylproline diffusion extracellular to periplasm | Glycylproline [extracellular] <=> Glycylproline [periplasm] | several | - | - | -
Glycyl-L-proline transport via ABC system, periplasmatic | ATP [cytoplasm] + Glycylproline [periplasm] + Water [cytoplasm] => ADP [cytoplasm] + Glycylproline [cytoplasm] + proton [cytoplasm] + hydrogenphosphate [cytoplasm] | several | - | - | -
Glycyl-L-tyrosine diffusion extracellular to periplasm | Glycyl-L-tyrosine [extracellular] <=> Glycyl-L-tyrosine [periplasm] | several | - | - | -
Glycyl-L-tyrosine transport via ABC system, periplasmatic | ATP [cytoplasm] + Glycyl-L-tyrosine [periplasm] + Water [cytoplasm] => ADP [cytoplasm] + Glycyl-L-tyrosine [cytoplasm] + proton [cytoplasm] + hydrogenphosphate [cytoplasm] | several | - | - | -
Glycine diffusion extracellular to periplasm | Glycine [extracellular] <=> Glycine [periplasm] | several | - | - | -
Water diffusion extracellular to periplasm | Water [extracellular] <=> Water [periplasm] | several | - | - | -
H2O Transport via Diffusion, periplasmatic | Water [periplasm] <=> Water [cytoplasm] | several | - | - | -
Hydrogen sulfide diffusion extracellular to periplasm | Hydrogen sulfide [extracellular] <=> Hydrogen sulfide [periplasm] | several | - | - | -
h2s transport (diffusion), periplasmatic | Hydrogen sulfide [periplasm] <=> Hydrogen sulfide [cytoplasm] | several | - | - | -
Mercury (Hg+2) ABC transporter, periplasmatic | ATP [cytoplasm] + Water [cytoplasm] + Hg2+ [cytoplasm] => ADP [cytoplasm] + proton [cytoplasm] + Hg2+ [periplasm] + hydrogenphosphate [cytoplasm] | several | - | - | -
Hg2+ diffusion extracellular to periplasm | Hg2+ [extracellular] <=> Hg2+ [periplasm] | several | - | - | -
L-histidine diffusion extracellular to periplasm | L-histidine [extracellular] <=> L-histidine [periplasm] | several | - | - | -
L-histidine reversible transport via proton symport, periplasmatic | proton [periplasm] + L-histidine [periplasm] <=> proton [cytoplasm] + L-histidine [cytoplasm] | several | - | - | -
Hypoxanthine diffusion extracellular to periplasm | Hypoxanthine [extracellular] <=> Hypoxanthine [periplasm] | several | - | - | -
Hypoxanthine Transport, periplasmatic | Hypoxanthine [periplasm] <=> Hypoxanthine [cytoplasm] | several | - | - | -
proton diffusion extracellular to periplasm | proton [extracellular] <=> proton [periplasm] | several | - | - | -
L-isoleucine diffusion extracellular to periplasm | L-isoleucine [extracellular] <=> L-isoleucine [periplasm] | several | - | - | -
L-isoleucine reversible transport via proton symport, periplasmatic | proton [periplasm] + L-isoleucine [periplasm] <=> proton [cytoplasm] + L-isoleucine [cytoplasm] | several | - | - | -
potassium diffusion extracellular to periplasm | potassium [extracellular] <=> potassium [periplasm] | several | - | - | -
potassium transport via uniport reversible (facilitated diffusion), periplasmatic | potassium [periplasm] <=> potassium [cytoplasm] | several | - | - | -
ZN2t4, periplasmatic | proton [periplasm] + potassium [periplasm] + Zinc [cytoplasm] <=> proton [cytoplasm] + potassium [cytoplasm] + Zinc [periplasm] | several | - | - | -
Zinc diffusion extracellular to periplasm | Zinc [extracellular] <=> Zinc [periplasm] | several | - | - | -
L-lactate diffusion extracellular to periplasm | L-lactate [extracellular] <=> L-lactate [periplasm] | several | - | - | -
L-Lactate Reversible Transport via Proton Symport, periplasmatic | proton [periplasm] + L-lactate [periplasm] <=> proton [cytoplasm] + L-lactate [cytoplasm] | several | - | - | -
L-leucine diffusion extracellular to periplasm | L-leucine [extracellular] <=> L-leucine [periplasm] | several | - | - | -
L-leucine reversible transport via proton symport, periplasmatic | proton [periplasm] + L-leucine [periplasm] <=> proton [cytoplasm] + L-leucine [cytoplasm] | several | - | - | -
L-lysine diffusion extracellular to periplasm | L-lysine [extracellular] <=> L-lysine [periplasm] | several | - | - | -
L-lysine transport out via proton antiport reversible, periplasmatic | proton [periplasm] + L-lysine [cytoplasm] <=> proton [cytoplasm] + L-lysine [periplasm] | several | - | - | -
Glycodeoxycholic Acid diffusion extracellular to periplasm | Glycodeoxycholic Acid [extracellular] <=> Glycodeoxycholic Acid [periplasm] | several | - | - | -
(S)-malate(2-) diffusion extracellular to periplasm | L-malate [extracellular] <=> L-malate [periplasm] | several | - | - | -
na1[c]/malate symporter, periplasmatic | L-malate [periplasm] + Sodium [periplasm] <=> L-malate [cytoplasm] + Sodium [cytoplasm] | several | - | - | -
L-malate reversible transport via proton symport, periplasmatic | proton [periplasm] + L-malate [periplasm] <=> proton [cytoplasm] + L-malate [cytoplasm] | several | - | - | -
L-methionyl-L-alanine diffusion extracellular to periplasm | L-methionyl-L-alanine [extracellular] <=> L-methionyl-L-alanine [periplasm] | several | - | - | -
L-methionyl-L-alanine transport via ABC system, periplasmatic | ATP [cytoplasm] + Water [cytoplasm] + L-methionyl-L-alanine [periplasm] => ADP [cytoplasm] + proton [cytoplasm] + L-methionyl-L-alanine [cytoplasm] + hydrogenphosphate [cytoplasm] | several | - | - | -
L-methionine-R-sulfoxide diffusion extracellular to periplasm | L-methionine-R-sulfoxide [extracellular] <=> L-methionine-R-sulfoxide [periplasm] | several | - | - | -
L-methionine R-oxide transport via ABC system, periplasmatic | ATP [cytoplasm] + Water [cytoplasm] + L-methionine-R-sulfoxide [periplasm] => ADP [cytoplasm] + proton [cytoplasm] + L-methionine-R-sulfoxide [cytoplasm] + hydrogenphosphate [cytoplasm] | several | - | - | -
L-Methionine Sulfoxide diffusion extracellular to periplasm | L-Methionine Sulfoxide [extracellular] <=> L-Methionine Sulfoxide [periplasm] | several | - | - | -
L-methionine S-oxide transport via ABC system, periplasmatic | ATP [cytoplasm] + Water [cytoplasm] + L-Methionine Sulfoxide [periplasm] => ADP [cytoplasm] + proton [cytoplasm] + L-Methionine Sulfoxide [cytoplasm] + hydrogenphosphate [cytoplasm] | several | - | - | -
D-Methionine diffusion extracellular to periplasm | D-Methionine [extracellular] <=> D-Methionine [periplasm] | several | - | - | -
D-methionine transport via ABC system, periplasmatic | ATP [cytoplasm] + Water [cytoplasm] + D-Methionine [periplasm] => ADP [cytoplasm] + proton [cytoplasm] + D-Methionine [cytoplasm] + hydrogenphosphate [cytoplasm] | several | - | - | -
L-methionine diffusion extracellular to periplasm | L-methionine [extracellular] <=> L-methionine [periplasm] | several | - | - | -
L-methionine transport via ABC system, periplasmatic | ATP [cytoplasm] + Water [cytoplasm] + L-methionine [periplasm] => ADP [cytoplasm] + proton [cytoplasm] + L-methionine [cytoplasm] + hydrogenphosphate [cytoplasm] | several | - | - | -
magnesium diffusion extracellular to periplasm | magnesium [extracellular] <=> magnesium [periplasm] | several | - | - | -
magnesium transport via ABC system, periplasmatic | ATP [cytoplasm] + Water [cytoplasm] + magnesium [periplasm] => ADP [cytoplasm] + proton [cytoplasm] + magnesium [cytoplasm] + hydrogenphosphate [cytoplasm] | several | - | - | -
magnesium transport in/out via permease (no H+), periplasmatic | magnesium [cytoplasm] <=> magnesium [periplasm] | several | - | - | -
Menaquinone Secretion/ Uptake (Menaquinone 8), periplasmatic | Menaquinone 8 [cytoplasm] <=> Menaquinone 8 [periplasm] | several | - | - | -
Menaquinone 8 diffusion extracellular to periplasm | Menaquinone 8 [extracellular] <=> Menaquinone 8 [periplasm] | several | - | - | -
Mn2+ diffusion extracellular to periplasm | Mn2+ [extracellular] <=> Mn2+ [periplasm] | several | - | - | -
manganese transport in via proton symport, periplasmatic | proton [periplasm] + Mn2+ [periplasm] => proton [cytoplasm] + Mn2+ [cytoplasm] | several | - | - | -
Sodium diffusion extracellular to periplasm | Sodium [extracellular] <=> Sodium [periplasm] | several | - | - | -
nark, periplasmatic | Nitrite [cytoplasm] => Nitrite [periplasm] | several | - | - | -
Nitrite diffusion extracellular to periplasm | Nitrite [extracellular] <=> Nitrite [periplasm] | several | - | - | -
sodium transport out via proton antiport, periplasmatic | proton [periplasm] + Sodium [cytoplasm] => proton [cytoplasm] + Sodium [periplasm] | several | - | - | -
Nicotinamide transport by proton symport reversible, periplasmatic | proton [cytoplasm] + Nicotinamide [cytoplasm] <=> proton [periplasm] + Nicotinamide [periplasm] | several | - | - | -
Nicotinamide diffusion extracellular to periplasm | Nicotinamide [extracellular] <=> Nicotinamide [periplasm] | several | - | - | -
Nitrosochloramphenicol diffusion extracellular to periplasm | Nitrosochloramphenicol [extracellular] <=> Nitrosochloramphenicol [periplasm] | several | - | - | -
Nitrosochloramphenicol transport, reversible, hypothetical reaction, periplasmatic | Nitrosochloramphenicol [periplasm] <=> Nitrosochloramphenicol [cytoplasm] | several | - | - | -
Transport of Ammonium ion, periplasmatic | Ammonium [periplasm] <=> Ammonium [cytoplasm] | several | - | - | -
Ammonium diffusion extracellular to periplasm | Ammonium [extracellular] <=> Ammonium [periplasm] | several | - | - | -
nickel diffusion extracellular to periplasm | nickel [extracellular] <=> nickel [periplasm] | several | - | - | -
nickel transport via ABC system, periplasmatic | ATP [cytoplasm] + Water [cytoplasm] + nickel [periplasm] => ADP [cytoplasm] + proton [cytoplasm] + nickel [cytoplasm] + hydrogenphosphate [cytoplasm] | several | - | - | -
Nitrazepam, Benzalin, Neozepam diffusion extracellular to periplasm | Nitrazepam, Benzalin, Neozepam [extracellular] <=> Nitrazepam, Benzalin, Neozepam [periplasm] | several | - | - | -
Nitrazepam transport, reversible, hypothetical reaction, periplasmatic | Nitrazepam, Benzalin, Neozepam [periplasm] <=> Nitrazepam, Benzalin, Neozepam [cytoplasm] | several | - | - | -
O2 transport in via diffusion, periplasmatic | O2 [periplasm] => O2 [cytoplasm] | several | - | - | -
O2 diffusion extracellular to periplasm | O2 [extracellular] <=> O2 [periplasm] | several | - | - | -
Lead diffusion extracellular to periplasm | Lead [extracellular] <=> Lead [periplasm] | several | - | - | -
Lead (Pb+2) ABC transporter, periplasmatic | ATP [cytoplasm] + Water [cytoplasm] + Lead [cytoplasm] => ADP [cytoplasm] + proton [cytoplasm] + Lead [periplasm] + hydrogenphosphate [cytoplasm] | several | - | - | -
Protoheme diffusion extracellular to periplasm | Protoheme [extracellular] <=> Protoheme [periplasm] | several | - | - | -
Heme transport via ABC system, periplasmatic | ATP [cytoplasm] + Water [cytoplasm] + Protoheme [periplasm] => ADP [cytoplasm] + proton [cytoplasm] + Protoheme [cytoplasm] + hydrogenphosphate [cytoplasm] | several | - | - | -
L-phenylalanine diffusion extracellular to periplasm | L-phenylalanine [extracellular] <=> L-phenylalanine [periplasm] | several | - | - | -
L-phenylalanine reversible transport via proton symport, periplasmatic | proton [periplasm] + L-phenylalanine [periplasm] <=> proton [cytoplasm] + L-phenylalanine [cytoplasm] | several | - | - | -
Pimelate diffusion extracellular to periplasm | Pimelate [extracellular] <=> Pimelate [periplasm] | several | - | - | -
pimelate transport via diffusion, reversible, periplasmatic | Pimelate [periplasm] <=> Pimelate [cytoplasm] | several | - | - | -
Transport of Orthophosphate, periplasmatic | proton [periplasm] + hydrogenphosphate [periplasm] <=> proton [cytoplasm] + hydrogenphosphate [cytoplasm] | several | - | - | -
hydrogenphosphate diffusion extracellular to periplasm | hydrogenphosphate [extracellular] <=> hydrogenphosphate [periplasm] | several | - | - | -
(R)-Pantothenate diffusion extracellular to periplasm | (R)-Pantothenate [extracellular] <=> (R)-Pantothenate [periplasm] | several | - | - | -
Pantothenate sodium symporter, periplasmatic | Sodium [periplasm] + (R)-Pantothenate [periplasm] => Sodium [cytoplasm] + (R)-Pantothenate [cytoplasm] | several | - | - | -
Diphosphate export via proton symport, periplasmatic | proton [cytoplasm] + Diphosphate [cytoplasm] => proton [periplasm] + Diphosphate [periplasm] | several | - | - | -
Diphosphate diffusion extracellular to periplasm | Diphosphate [extracellular] <=> Diphosphate [periplasm] | several | - | - | -
L-proline diffusion extracellular to periplasm | L-proline [extracellular] <=> L-proline [periplasm] | several | - | - | -
Transport of Proline via Pat4, periplasmatic | L-proline [periplasm] <=> L-proline [cytoplasm] | several | - | - | -
L-proline transport via ABC system, periplasmatic | ATP [cytoplasm] + Water [cytoplasm] + L-proline [periplasm] => ADP [cytoplasm] + proton [cytoplasm] + hydrogenphosphate [cytoplasm] + L-proline [cytoplasm] | several | - | - | -
L proline transport in via proton symport, periplasmatic | proton [periplasm] + L-proline [periplasm] => proton [cytoplasm] + L-proline [cytoplasm] | several | - | - | -
Na+/Proline-L Symporter, periplasmatic | Sodium [periplasm] + L-proline [periplasm] => Sodium [cytoplasm] + L-proline [cytoplasm] | several | - | - | -
Putrescine diffusion extracellular to periplasm | Putrescine [extracellular] <=> Putrescine [periplasm] | several | - | - | -
putrescine transport in via proton symport, periplasmatic | proton [periplasm] + Putrescine [periplasm] => proton [cytoplasm] + Putrescine [cytoplasm] | several | - | - | -
Pyridoxine diffusion extracellular to periplasm | Pyridoxine [extracellular] <=> Pyridoxine [periplasm] | several | - | - | -
Pyridoxine transport via ECF transporter, periplasmatic | ATP [cytoplasm] + Water [cytoplasm] + Pyridoxine [periplasm] => ADP [cytoplasm] + proton [cytoplasm] + hydrogenphosphate [cytoplasm] + Pyridoxine [cytoplasm] | several | - | - | -
pyruvate diffusion extracellular to periplasm | Pyruvate [extracellular] <=> Pyruvate [periplasm] | several | - | - | -
Transport of Pyruvate Reversible via Proton Symport, periplasmatic | proton [periplasm] + Pyruvate [periplasm] <=> proton [cytoplasm] + Pyruvate [cytoplasm] | several | - | - | -
Riboflavin diffusion extracellular to periplasm | Riboflavin [extracellular] <=> Riboflavin [periplasm] | several | - | - | -
riboflavin transport in via proton symport reversible, periplasmatic | proton [periplasm] + Riboflavin [periplasm] <=> proton [cytoplasm] + Riboflavin [cytoplasm] | several | - | - | -
L-serine diffusion extracellular to periplasm | L-serine [extracellular] <=> L-serine [periplasm] | several | - | - | -
Major Facilitator (Mfs) Tcdb:2.A.18.8.1, periplasmatic | proton [periplasm] + L-serine [periplasm] => proton [cytoplasm] + L-serine [cytoplasm] | several | - | - | -
Major Facilitator (Mfs) Tcdb:2.A.1.44.1, periplasmatic | L-serine [periplasm] <=> L-serine [cytoplasm] | several | - | - | -
sulfate diffusion extracellular to periplasm | sulfate [extracellular] <=> sulfate [periplasm] | several | - | - | -
sulfate transport in via proton symport, periplasmatic | proton [periplasm] + sulfate [periplasm] <=> proton [cytoplasm] + sulfate [cytoplasm] | several | - | - | -
Spermidine diffusion extracellular to periplasm | Spermidine [extracellular] <=> Spermidine [periplasm] | several | - | - | -
spermidine transport via ABC system, periplasmatic | ATP [cytoplasm] + Water [cytoplasm] + Spermidine [periplasm] => ADP [cytoplasm] + proton [cytoplasm] + hydrogenphosphate [cytoplasm] + Spermidine [cytoplasm] | several | 3.6.3.31 | - | -
Succinate diffusion extracellular to periplasm | Succinate [extracellular] <=> Succinate [periplasm] | several | - | - | -
succinate transport via proton symport, periplasmatic | proton [periplasm] + Succinate [periplasm] <=> proton [cytoplasm] + Succinate [cytoplasm] | several | - | - | -
Taurine diffusion extracellular to periplasm | Taurine [extracellular] <=> Taurine [periplasm] | several | - | - | -
Taurocholate diffusion extracellular to periplasm | taurocholate [extracellular] <=> taurocholate [periplasm] | several | - | - | -
taurochenodeoxycholate diffusion extracellular to periplasm | taurochenodeoxycholate [extracellular] <=> taurochenodeoxycholate [periplasm] | several | - | - | -
Taurodeoxycholic acid diffusion extracellular to periplasm | Taurodeoxycholic acid [extracellular] <=> Taurodeoxycholic acid [periplasm] | several | - | - | -
Thiamin diffusion extracellular to periplasm | Thiamin [extracellular] <=> Thiamin [periplasm] | several | - | - | -
Thiamine Transport in via Proton Antiport, periplasmatic | proton [cytoplasm] + Thiamin [periplasm] <=> proton [periplasm] + Thiamin [cytoplasm] | several | - | - | -
Thymidine diffusion extracellular to periplasm | Thymidine [extracellular] <=> Thymidine [periplasm] | several | - | - | -
Thymidine Transport in via Proton Symport Reversible, periplasmatic | proton [periplasm] + Thymidine [periplasm] <=> proton [cytoplasm] + Thymidine [cytoplasm] | several | - | - | -
Urea diffusion extracellular to periplasm | Urea [extracellular] <=> Urea [periplasm] | several | - | - | -
Urea Transport via Facilitate Diffusion, periplasmatic | Urea [periplasm] <=> Urea [cytoplasm] | several | - | - | -
L-valine diffusion extracellular to periplasm | L-valine [extracellular] <=> L-valine [periplasm] | several | - | - | -
L-valine reversible transport via proton symport, periplasmatic | proton [periplasm] + L-valine [periplasm] <=> proton [cytoplasm] + L-valine [cytoplasm] | several | - | - | -

Subsystem: Transport, periplasmatic